AGORA 1.03 Bifidobacterium thermacidophilum subsp. thermacidophilum DSM 15837: Heme synthesis
Organism: Bifidobacterium thermacidophilum subsp. thermacidophilum DSM 15837
7 reactions and 2 genes.

- Fe2+ + Protoporphyrin => 2 H+ + Protoheme in the cytosol. Ferrochelatase, Cytosol, no gene assigned.
- L-Glutamate 1-semialdehyde <=> 5-Amino-4-oxopentanoate in the cytosol. glutamate-1-semialdehyde aminotransferase (EC 5.4.3.8), encoded by g.239981.CDS.501.
- 2 5-Amino-4-oxopentanoate => 2 H2O + H+ + Porphobilinogen in the cytosol. Porphobilinogen Synthase (EC 4.2.1.24), no gene assigned.
- H2O + 4 Porphobilinogen => Hydroxymethylbilane + 4 Ammonium in the cytosol. Hydroxymethylbilane Synthase (EC 2.5.1.61, 4.3.1.8), no gene assigned.
- Hydroxymethylbilane => H2O + Uroporphyrinogen III in the cytosol. Uroporphyrinogen-Iii Synthase (EC 4.2.1.75), no gene assigned.
- 4 H+ + Uroporphyrinogen III => 4 CO2 + Coproporphyrinogen III in the cytosol. Uroporphyrinogen Decarboxylase (Uroporphyrinogen Iii) (EC 4.1.1.37), no gene assigned.
- Coproporphyrinogen III + 2 H+ + O2 => 2 CO2 + 2 H2O + Protoporphyrinogen IX in the cytosol. Coproporphyrinogen Oxidase (O2 Required) (EC 1.3.3.3), encoded by g.239981.CDS.1144.